Carnitine shuttle (endoplasmic reticular) in Homo sapiens (part 2 of 2)
Subsystem of ecModel_batch (SysBioChalmers/EnzymeConstrained_humanModels), a genome-scale metabolic model of Homo sapiens. It holds 293 reactions and 6 genes.

161. (reversible) (arm)
   hexacosanoyl-CoA + L-carnitine -> pmet_HMR_2915_REV  (cytosol)
   Genes: CPT1A or CPT1B

162. (reversible) (No1)
   0.0057438 prot_P50416 [extracellular] + pmet_HMR_2915_REV [cytosol] -> CoA [cytosol] + hexacosanoylcarnitine [cytosol]
   Genes: CPT1A

163. (reversible) (No2)
   0.0057438 prot_Q92523 [extracellular] + pmet_HMR_2915_REV [cytosol] -> CoA [cytosol] + hexacosanoylcarnitine [cytosol]
   Genes: CPT1B

164. HMR_2919
   hexacosenoylcarnitine [endoplasmic reticulum] + L-carnitine [cytosol] -> hexacosenoylcarnitine [cytosol] + L-carnitine [endoplasmic reticulum]
   Genes: SLC22A5

165. (reversible)
   hexacosenoylcarnitine [cytosol] + L-carnitine [endoplasmic reticulum] -> hexacosenoylcarnitine [endoplasmic reticulum] + L-carnitine [cytosol]
   Genes: SLC22A5

166. (No1)
   CoA [endoplasmic reticulum] + hexacosenoylcarnitine [endoplasmic reticulum] + 7.215e-06 prot_P43155 [extracellular] -> hexacosenoyl-CoA [endoplasmic reticulum] + L-carnitine [endoplasmic reticulum]
   Genes: CRAT

167. (reversible) (No1)
   hexacosenoyl-CoA [endoplasmic reticulum] + L-carnitine [endoplasmic reticulum] + 7.215e-06 prot_P43155 [extracellular] -> CoA [endoplasmic reticulum] + hexacosenoylcarnitine [endoplasmic reticulum]
   Genes: CRAT

168. (No1)
   (9E)-tetradecenoyl-CoA [endoplasmic reticulum] + L-carnitine [endoplasmic reticulum] + 7.215e-06 prot_P43155 [extracellular] -> CoA [endoplasmic reticulum] + tetradecenoylcarnitine(5) [endoplasmic reticulum]
   Genes: CRAT

169. (reversible) (No1)
   CoA [endoplasmic reticulum] + tetradecenoylcarnitine(5) [endoplasmic reticulum] + 7.215e-06 prot_P43155 [extracellular] -> (9E)-tetradecenoyl-CoA [endoplasmic reticulum] + L-carnitine [endoplasmic reticulum]
   Genes: CRAT

170. (No1)
   (7Z)-tetradecenoyl-CoA [endoplasmic reticulum] + L-carnitine [endoplasmic reticulum] + 7.215e-06 prot_P43155 [extracellular] -> CoA [endoplasmic reticulum] + tetradecenoylcarnitine(7) [endoplasmic reticulum]
   Genes: CRAT

171. (reversible) (No1)
   CoA [endoplasmic reticulum] + tetradecenoylcarnitine(7) [endoplasmic reticulum] + 7.215e-06 prot_P43155 [extracellular] -> (7Z)-tetradecenoyl-CoA [endoplasmic reticulum] + L-carnitine [endoplasmic reticulum]
   Genes: CRAT

172. (No1)
   5-tetradecenoyl-CoA [endoplasmic reticulum] + L-carnitine [endoplasmic reticulum] + 7.215e-06 prot_P43155 [extracellular] -> CoA [endoplasmic reticulum] + tetradecenoylcarnitine(9) [endoplasmic reticulum]
   Genes: CRAT

173. (reversible) (No1)
   CoA [endoplasmic reticulum] + tetradecenoylcarnitine(9) [endoplasmic reticulum] + 7.215e-06 prot_P43155 [extracellular] -> 5-tetradecenoyl-CoA [endoplasmic reticulum] + L-carnitine [endoplasmic reticulum]
   Genes: CRAT

174. (No1)
   (13Z)-octadecenoyl-CoA [endoplasmic reticulum] + L-carnitine [endoplasmic reticulum] + 7.215e-06 prot_P43155 [extracellular] -> CoA [endoplasmic reticulum] + octadecenoylcarnitine(5) [endoplasmic reticulum]
   Genes: CRAT

175. (reversible) (No1)
   CoA [endoplasmic reticulum] + octadecenoylcarnitine(5) [endoplasmic reticulum] + 7.215e-06 prot_P43155 [extracellular] -> (13Z)-octadecenoyl-CoA [endoplasmic reticulum] + L-carnitine [endoplasmic reticulum]
   Genes: CRAT

176. (No1)
   (7Z)-octadecenoyl-CoA [endoplasmic reticulum] + L-carnitine [endoplasmic reticulum] + 7.215e-06 prot_P43155 [extracellular] -> CoA [endoplasmic reticulum] + octadecenoylcarnitine(11) [endoplasmic reticulum]
   Genes: CRAT

177. (reversible) (No1)
   CoA [endoplasmic reticulum] + octadecenoylcarnitine(11) [endoplasmic reticulum] + 7.215e-06 prot_P43155 [extracellular] -> (7Z)-octadecenoyl-CoA [endoplasmic reticulum] + L-carnitine [endoplasmic reticulum]
   Genes: CRAT

178. (No1)
   9-eicosenoyl-CoA [endoplasmic reticulum] + L-carnitine [endoplasmic reticulum] + 7.215e-06 prot_P43155 [extracellular] -> CoA [endoplasmic reticulum] + eicosenoylcarnitine(11) [endoplasmic reticulum]
   Genes: CRAT

179. (reversible) (No1)
   CoA [endoplasmic reticulum] + eicosenoylcarnitine(11) [endoplasmic reticulum] + 7.215e-06 prot_P43155 [extracellular] -> 9-eicosenoyl-CoA [endoplasmic reticulum] + L-carnitine [endoplasmic reticulum]
   Genes: CRAT

180. (No1)
   (13Z)-eicosenoyl-CoA [endoplasmic reticulum] + L-carnitine [endoplasmic reticulum] + 7.215e-06 prot_P43155 [extracellular] -> CoA [endoplasmic reticulum] + eicosenoylcarnitine(7) [endoplasmic reticulum]
   Genes: CRAT

181. (reversible) (No1)
   CoA [endoplasmic reticulum] + eicosenoylcarnitine(7) [endoplasmic reticulum] + 7.215e-06 prot_P43155 [extracellular] -> (13Z)-eicosenoyl-CoA [endoplasmic reticulum] + L-carnitine [endoplasmic reticulum]
   Genes: CRAT

182. (No1)
   (8Z,11Z)-eicosadienoyl-CoA [endoplasmic reticulum] + L-carnitine [endoplasmic reticulum] + 7.215e-06 prot_P43155 [extracellular] -> (8Z,11Z)-eicosadienoylcarnitine [endoplasmic reticulum] + CoA [endoplasmic reticulum]
   Genes: CRAT

183. (reversible) (No1)
   (8Z,11Z)-eicosadienoylcarnitine [endoplasmic reticulum] + CoA [endoplasmic reticulum] + 7.215e-06 prot_P43155 [extracellular] -> (8Z,11Z)-eicosadienoyl-CoA [endoplasmic reticulum] + L-carnitine [endoplasmic reticulum]
   Genes: CRAT

184. (No1)
   (5Z,8Z,11Z)-eicosatrienoyl-CoA [endoplasmic reticulum] + L-carnitine [endoplasmic reticulum] + 7.215e-06 prot_P43155 [extracellular] -> (5Z,8Z,11Z)-eicosatrienoylcarnitine [endoplasmic reticulum] + CoA [endoplasmic reticulum]
   Genes: CRAT

185. (reversible) (No1)
   (5Z,8Z,11Z)-eicosatrienoylcarnitine [endoplasmic reticulum] + CoA [endoplasmic reticulum] + 7.215e-06 prot_P43155 [extracellular] -> (5Z,8Z,11Z)-eicosatrienoyl-CoA [endoplasmic reticulum] + L-carnitine [endoplasmic reticulum]
   Genes: CRAT

186. (No1)
   (13Z)-docosenoyl-CoA [endoplasmic reticulum] + L-carnitine [endoplasmic reticulum] + 7.215e-06 prot_P43155 [extracellular] -> CoA [endoplasmic reticulum] + docosenoylcarnitine [endoplasmic reticulum]
   Genes: CRAT

187. (reversible) (No1)
   CoA [endoplasmic reticulum] + docosenoylcarnitine [endoplasmic reticulum] + 7.215e-06 prot_P43155 [extracellular] -> (13Z)-docosenoyl-CoA [endoplasmic reticulum] + L-carnitine [endoplasmic reticulum]
   Genes: CRAT

188. (No1)
   (11Z)-docosenoyl-CoA [endoplasmic reticulum] + L-carnitine [endoplasmic reticulum] + 7.215e-06 prot_P43155 [extracellular] -> CoA [endoplasmic reticulum] + docosenoylcarnitine(11) [endoplasmic reticulum]
   Genes: CRAT

189. (reversible) (No1)
   CoA [endoplasmic reticulum] + docosenoylcarnitine(11) [endoplasmic reticulum] + 7.215e-06 prot_P43155 [extracellular] -> (11Z)-docosenoyl-CoA [endoplasmic reticulum] + L-carnitine [endoplasmic reticulum]
   Genes: CRAT

190. (No1)
   (6Z,9Z,12Z,15Z)-octadecatetraenoyl-CoA [endoplasmic reticulum] + L-carnitine [endoplasmic reticulum] + 7.215e-06 prot_P43155 [extracellular] -> (6Z,9Z,12Z,15Z)-octadecatetraenoylcarnitine [endoplasmic reticulum] + CoA [endoplasmic reticulum]
   Genes: CRAT

191. (reversible) (No1)
   (6Z,9Z,12Z,15Z)-octadecatetraenoylcarnitine [endoplasmic reticulum] + CoA [endoplasmic reticulum] + 7.215e-06 prot_P43155 [extracellular] -> (6Z,9Z,12Z,15Z)-octadecatetraenoyl-CoA [endoplasmic reticulum] + L-carnitine [endoplasmic reticulum]
   Genes: CRAT

192. (No1)
   (8Z,11Z,14Z,17Z)-eicosatetraenoyl-CoA [endoplasmic reticulum] + L-carnitine [endoplasmic reticulum] + 7.215e-06 prot_P43155 [extracellular] -> (8Z,11Z,14Z,17Z)-eicosatetraenoylcarnitine [endoplasmic reticulum] + CoA [endoplasmic reticulum]
   Genes: CRAT

193. (reversible) (No1)
   (8Z,11Z,14Z,17Z)-eicosatetraenoylcarnitine [endoplasmic reticulum] + CoA [endoplasmic reticulum] + 7.215e-06 prot_P43155 [extracellular] -> (8Z,11Z,14Z,17Z)-eicosatetraenoyl-CoA [endoplasmic reticulum] + L-carnitine [endoplasmic reticulum]
   Genes: CRAT

194. (No1)
   (5Z,8Z,11Z,14Z,17Z)-eicosapentaenoyl-CoA [endoplasmic reticulum] + L-carnitine [endoplasmic reticulum] + 7.215e-06 prot_P43155 [extracellular] -> (5Z,8Z,11Z,14Z,17Z)-eicosapentaenoylcarnitine [endoplasmic reticulum] + CoA [endoplasmic reticulum]
   Genes: CRAT

195. (reversible) (No1)
   (5Z,8Z,11Z,14Z,17Z)-eicosapentaenoylcarnitine [endoplasmic reticulum] + CoA [endoplasmic reticulum] + 7.215e-06 prot_P43155 [extracellular] -> (5Z,8Z,11Z,14Z,17Z)-eicosapentaenoyl-CoA [endoplasmic reticulum] + L-carnitine [endoplasmic reticulum]
   Genes: CRAT

196. (No1)
   (7Z,10Z,13Z,16Z,19Z)-docosapentaenoyl-CoA [endoplasmic reticulum] + L-carnitine [endoplasmic reticulum] + 7.215e-06 prot_P43155 [extracellular] -> (7Z,10Z,13Z,16Z,19Z)-docosapentaenoylcarnitine [endoplasmic reticulum] + CoA [endoplasmic reticulum]
   Genes: CRAT

197. (reversible) (No1)
   (7Z,10Z,13Z,16Z,19Z)-docosapentaenoylcarnitine [endoplasmic reticulum] + CoA [endoplasmic reticulum] + 7.215e-06 prot_P43155 [extracellular] -> (7Z,10Z,13Z,16Z,19Z)-docosapentaenoyl-CoA [endoplasmic reticulum] + L-carnitine [endoplasmic reticulum]
   Genes: CRAT

198. (No1)
   (4Z,7Z,10Z,13Z,16Z,19Z)-docosahexaenoyl-CoA [endoplasmic reticulum] + L-carnitine [endoplasmic reticulum] + 7.215e-06 prot_P43155 [extracellular] -> CoA [endoplasmic reticulum] + docosahexaenoylcarnitine [endoplasmic reticulum]
   Genes: CRAT

199. (reversible) (No1)
   CoA [endoplasmic reticulum] + docosahexaenoylcarnitine [endoplasmic reticulum] + 7.215e-06 prot_P43155 [extracellular] -> (4Z,7Z,10Z,13Z,16Z,19Z)-docosahexaenoyl-CoA [endoplasmic reticulum] + L-carnitine [endoplasmic reticulum]
   Genes: CRAT

200. (No1)
   (11Z,14Z,17Z)-eicosatrienoyl-CoA [endoplasmic reticulum] + L-carnitine [endoplasmic reticulum] + 7.215e-06 prot_P43155 [extracellular] -> (11Z,14Z,17Z)-eicosatrienoylcarnitine [endoplasmic reticulum] + CoA [endoplasmic reticulum]
   Genes: CRAT

201. (reversible) (No1)
   (11Z,14Z,17Z)-eicosatrienoylcarnitine [endoplasmic reticulum] + CoA [endoplasmic reticulum] + 7.215e-06 prot_P43155 [extracellular] -> (11Z,14Z,17Z)-eicosatrienoyl-CoA [endoplasmic reticulum] + L-carnitine [endoplasmic reticulum]
   Genes: CRAT

202. (No1)
   13,16,19-docosatrienoyl-CoA [endoplasmic reticulum] + L-carnitine [endoplasmic reticulum] + 7.215e-06 prot_P43155 [extracellular] -> 13,16,19-docosatrienoylcarnitine [endoplasmic reticulum] + CoA [endoplasmic reticulum]
   Genes: CRAT

203. (reversible) (No1)
   13,16,19-docosatrienoylcarnitine [endoplasmic reticulum] + CoA [endoplasmic reticulum] + 7.215e-06 prot_P43155 [extracellular] -> 13,16,19-docosatrienoyl-CoA [endoplasmic reticulum] + L-carnitine [endoplasmic reticulum]
   Genes: CRAT

204. (No1)
   10,13,16,19-docosatetraenoyl-CoA [endoplasmic reticulum] + L-carnitine [endoplasmic reticulum] + 7.215e-06 prot_P43155 [extracellular] -> 10,13,16,19-docosatetraenoylcarnitine [endoplasmic reticulum] + CoA [endoplasmic reticulum]
   Genes: CRAT

205. (reversible) (No1)
   10,13,16,19-docosatetraenoylcarnitine [endoplasmic reticulum] + CoA [endoplasmic reticulum] + 7.215e-06 prot_P43155 [extracellular] -> 10,13,16,19-docosatetraenoyl-CoA [endoplasmic reticulum] + L-carnitine [endoplasmic reticulum]
   Genes: CRAT

206. (No1)
   12,15,18,21-tetracosatetraenoyl-CoA [endoplasmic reticulum] + L-carnitine [endoplasmic reticulum] + 7.215e-06 prot_P43155 [extracellular] -> 12,15,18,21-tetracosatetraenoylcarnitine [endoplasmic reticulum] + CoA [endoplasmic reticulum]
   Genes: CRAT

207. (reversible) (No1)
   12,15,18,21-tetracosatetraenoylcarnitine [endoplasmic reticulum] + CoA [endoplasmic reticulum] + 7.215e-06 prot_P43155 [extracellular] -> 12,15,18,21-tetracosatetraenoyl-CoA [endoplasmic reticulum] + L-carnitine [endoplasmic reticulum]
   Genes: CRAT

208. (No1)
   (7Z,10Z,13Z,16Z)-docosatetraenoyl-CoA [endoplasmic reticulum] + L-carnitine [endoplasmic reticulum] + 7.215e-06 prot_P43155 [extracellular] -> CoA [endoplasmic reticulum] + ocosatetraenoylcarnitine [endoplasmic reticulum]
   Genes: CRAT

209. (reversible) (No1)
   CoA [endoplasmic reticulum] + ocosatetraenoylcarnitine [endoplasmic reticulum] + 7.215e-06 prot_P43155 [extracellular] -> (7Z,10Z,13Z,16Z)-docosatetraenoyl-CoA [endoplasmic reticulum] + L-carnitine [endoplasmic reticulum]
   Genes: CRAT

210. (No1)
   (4Z,7Z,10Z,13Z,16Z)-docosapentaenoyl-CoA [endoplasmic reticulum] + L-carnitine [endoplasmic reticulum] + 7.215e-06 prot_P43155 [extracellular] -> (4Z,7Z,10Z,13Z,16Z)-docosapentaenoylcarnitine [endoplasmic reticulum] + CoA [endoplasmic reticulum]
   Genes: CRAT

211. (reversible) (No1)
   (4Z,7Z,10Z,13Z,16Z)-docosapentaenoylcarnitine [endoplasmic reticulum] + CoA [endoplasmic reticulum] + 7.215e-06 prot_P43155 [extracellular] -> (4Z,7Z,10Z,13Z,16Z)-docosapentaenoyl-CoA [endoplasmic reticulum] + L-carnitine [endoplasmic reticulum]
   Genes: CRAT

212. (No1)
   (11Z,14Z)-eicosadienoyl-CoA [endoplasmic reticulum] + L-carnitine [endoplasmic reticulum] + 7.215e-06 prot_P43155 [extracellular] -> CoA [endoplasmic reticulum] + eicosadienoylcarnitine [endoplasmic reticulum]
   Genes: CRAT

213. (reversible) (No1)
   CoA [endoplasmic reticulum] + eicosadienoylcarnitine [endoplasmic reticulum] + 7.215e-06 prot_P43155 [extracellular] -> (11Z,14Z)-eicosadienoyl-CoA [endoplasmic reticulum] + L-carnitine [endoplasmic reticulum]
   Genes: CRAT

214. (No1)
   (13Z,16Z)-docosadienoyl-CoA [endoplasmic reticulum] + L-carnitine [endoplasmic reticulum] + 7.215e-06 prot_P43155 [extracellular] -> (13Z,16Z)-docosadienoylcarnitine [endoplasmic reticulum] + CoA [endoplasmic reticulum] + H+ [endoplasmic reticulum]
   Genes: CRAT

215. (reversible) (No1)
   (13Z,16Z)-docosadienoylcarnitine [endoplasmic reticulum] + CoA [endoplasmic reticulum] + H+ [endoplasmic reticulum] + 7.215e-06 prot_P43155 [extracellular] -> (13Z,16Z)-docosadienoyl-CoA [endoplasmic reticulum] + L-carnitine [endoplasmic reticulum]
   Genes: CRAT

216. (No1)
   10,13,16-docosatrienoyl-CoA [endoplasmic reticulum] + L-carnitine [endoplasmic reticulum] + 7.215e-06 prot_P43155 [extracellular] -> 10,13,16-docosatrienoylcarnitine [endoplasmic reticulum] + CoA [endoplasmic reticulum]
   Genes: CRAT

217. (reversible) (No1)
   10,13,16-docosatrienoylcarnitine [endoplasmic reticulum] + CoA [endoplasmic reticulum] + 7.215e-06 prot_P43155 [extracellular] -> 10,13,16-docosatrienoyl-CoA [endoplasmic reticulum] + L-carnitine [endoplasmic reticulum]
   Genes: CRAT

218. (No1)
   (15Z)-tetracosenoyl-CoA [endoplasmic reticulum] + L-carnitine [endoplasmic reticulum] + 7.215e-06 prot_P43155 [extracellular] -> (15Z)-tetracosenoylcarnitine [endoplasmic reticulum] + CoA [endoplasmic reticulum]
   Genes: CRAT

219. (reversible) (No1)
   (15Z)-tetracosenoylcarnitine [endoplasmic reticulum] + CoA [endoplasmic reticulum] + 7.215e-06 prot_P43155 [extracellular] -> (15Z)-tetracosenoyl-CoA [endoplasmic reticulum] + L-carnitine [endoplasmic reticulum]
   Genes: CRAT

220. (No1)
   (9Z,12Z,15Z,18Z,21Z)-tetracosapentaenoyl-CoA [endoplasmic reticulum] + L-carnitine [endoplasmic reticulum] + 7.215e-06 prot_P43155 [extracellular] -> (9Z,12Z,15Z,18Z,21Z)-tetracosapentaenoylcarnitine [endoplasmic reticulum] + CoA [endoplasmic reticulum]
   Genes: CRAT

221. (reversible) (No1)
   (9Z,12Z,15Z,18Z,21Z)-tetracosapentaenoylcarnitine [endoplasmic reticulum] + CoA [endoplasmic reticulum] + 7.215e-06 prot_P43155 [extracellular] -> (9Z,12Z,15Z,18Z,21Z)-tetracosapentaenoyl-CoA [endoplasmic reticulum] + L-carnitine [endoplasmic reticulum]
   Genes: CRAT

222. (No1)
   (9Z,12Z,15Z,18Z)-tetracosatetraenoyl-CoA [endoplasmic reticulum] + L-carnitine [endoplasmic reticulum] + 7.215e-06 prot_P43155 [extracellular] -> (9Z,12Z,15Z,18Z)-tetracosatetraenoylcarnitine [endoplasmic reticulum] + CoA [endoplasmic reticulum]
   Genes: CRAT

223. (reversible) (No1)
   (9Z,12Z,15Z,18Z)-tetracosatetraenoylcarnitine [endoplasmic reticulum] + CoA [endoplasmic reticulum] + 7.215e-06 prot_P43155 [extracellular] -> (9Z,12Z,15Z,18Z)-tetracosatetraenoyl-CoA [endoplasmic reticulum] + L-carnitine [endoplasmic reticulum]
   Genes: CRAT

224. (No1)
   (6Z,9Z,12Z,15Z,18Z)-tetracosapentaenoyl-CoA [endoplasmic reticulum] + L-carnitine [endoplasmic reticulum] + 7.215e-06 prot_P43155 [extracellular] -> (6Z,9Z,12Z,15Z,18Z)-tetracosapentaenoylcarnitine [endoplasmic reticulum] + CoA [endoplasmic reticulum]
   Genes: CRAT

225. (reversible) (No1)
   (6Z,9Z,12Z,15Z,18Z)-tetracosapentaenoylcarnitine [endoplasmic reticulum] + CoA [endoplasmic reticulum] + 7.215e-06 prot_P43155 [extracellular] -> (6Z,9Z,12Z,15Z,18Z)-tetracosapentaenoyl-CoA [endoplasmic reticulum] + L-carnitine [endoplasmic reticulum]
   Genes: CRAT

226. (No1)
   (6Z,9Z,12Z,15Z,18Z,21Z)-tetracosahexaenoyl-CoA [endoplasmic reticulum] + L-carnitine [endoplasmic reticulum] + 7.215e-06 prot_P43155 [extracellular] -> (6Z,9Z,12Z,15Z,18Z,21Z)-tetracosahexaenoylcarnitine [endoplasmic reticulum] + CoA [endoplasmic reticulum]
   Genes: CRAT

227. (reversible) (No1)
   (6Z,9Z,12Z,15Z,18Z,21Z)-tetracosahexaenoylcarnitine [endoplasmic reticulum] + CoA [endoplasmic reticulum] + 7.215e-06 prot_P43155 [extracellular] -> (6Z,9Z,12Z,15Z,18Z,21Z)-tetracosahexaenoyl-CoA [endoplasmic reticulum] + L-carnitine [endoplasmic reticulum]
   Genes: CRAT

228. (reversible) (No1)
   acetyl-CoA [endoplasmic reticulum] + L-carnitine [endoplasmic reticulum] + 7.215e-06 prot_P43155 [extracellular] -> CoA [endoplasmic reticulum] + O-acetylcarnitine [endoplasmic reticulum]
   Genes: CRAT

229. (No1)
   CoA [endoplasmic reticulum] + O-acetylcarnitine [endoplasmic reticulum] + 7.215e-06 prot_P43155 [extracellular] -> acetyl-CoA [endoplasmic reticulum] + L-carnitine [endoplasmic reticulum]
   Genes: CRAT

230. (reversible) (No1)
   L-carnitine [endoplasmic reticulum] + malonyl-CoA [endoplasmic reticulum] + 7.215e-06 prot_P43155 [extracellular] -> CoA [endoplasmic reticulum] + malonyl-carnitin [endoplasmic reticulum]
   Genes: CRAT

231. (No1)
   CoA [endoplasmic reticulum] + malonyl-carnitin [endoplasmic reticulum] + 7.215e-06 prot_P43155 [extracellular] -> L-carnitine [endoplasmic reticulum] + malonyl-CoA [endoplasmic reticulum]
   Genes: CRAT

232. (reversible) (No1)
   L-carnitine [endoplasmic reticulum] + tridecanoyl-CoA [endoplasmic reticulum] + 7.215e-06 prot_P43155 [extracellular] -> CoA [endoplasmic reticulum] + tridecanoylcarnitine [endoplasmic reticulum]
   Genes: CRAT

233. (No1)
   CoA [endoplasmic reticulum] + tridecanoylcarnitine [endoplasmic reticulum] + 7.215e-06 prot_P43155 [extracellular] -> L-carnitine [endoplasmic reticulum] + tridecanoyl-CoA [endoplasmic reticulum]
   Genes: CRAT

234. (reversible) (No1)
   L-carnitine [endoplasmic reticulum] + myristoyl-CoA [endoplasmic reticulum] + 7.215e-06 prot_P43155 [extracellular] -> CoA [endoplasmic reticulum] + tetradecanoylcarnitine [endoplasmic reticulum]
   Genes: CRAT

235. (No1)
   CoA [endoplasmic reticulum] + tetradecanoylcarnitine [endoplasmic reticulum] + 7.215e-06 prot_P43155 [extracellular] -> L-carnitine [endoplasmic reticulum] + myristoyl-CoA [endoplasmic reticulum]
   Genes: CRAT

236. (reversible) (No1)
   L-carnitine [endoplasmic reticulum] + pentadecanoyl-CoA [endoplasmic reticulum] + 7.215e-06 prot_P43155 [extracellular] -> CoA [endoplasmic reticulum] + pentadecanoylcarnitine [endoplasmic reticulum]
   Genes: CRAT

237. (No1)
   CoA [endoplasmic reticulum] + pentadecanoylcarnitine [endoplasmic reticulum] + 7.215e-06 prot_P43155 [extracellular] -> L-carnitine [endoplasmic reticulum] + pentadecanoyl-CoA [endoplasmic reticulum]
   Genes: CRAT

238. (reversible) (No1)
   L-carnitine [endoplasmic reticulum] + palmitoyl-CoA [endoplasmic reticulum] + 7.215e-06 prot_P43155 [extracellular] -> CoA [endoplasmic reticulum] + L-palmitoylcarnitine [endoplasmic reticulum]
   Genes: CRAT

239. (No1)
   CoA [endoplasmic reticulum] + L-palmitoylcarnitine [endoplasmic reticulum] + 7.215e-06 prot_P43155 [extracellular] -> L-carnitine [endoplasmic reticulum] + palmitoyl-CoA [endoplasmic reticulum]
   Genes: CRAT

240. (reversible) (No1)
   L-carnitine [endoplasmic reticulum] + palmitoleoyl-CoA [endoplasmic reticulum] + 7.215e-06 prot_P43155 [extracellular] -> CoA [endoplasmic reticulum] + palmitoleoyl-carnitine [endoplasmic reticulum]
   Genes: CRAT

241. (No1)
   CoA [endoplasmic reticulum] + palmitoleoyl-carnitine [endoplasmic reticulum] + 7.215e-06 prot_P43155 [extracellular] -> L-carnitine [endoplasmic reticulum] + palmitoleoyl-CoA [endoplasmic reticulum]
   Genes: CRAT

242. (reversible) (No1)
   L-carnitine [endoplasmic reticulum] + stearoyl-CoA [endoplasmic reticulum] + 7.215e-06 prot_P43155 [extracellular] -> CoA [endoplasmic reticulum] + stearoylcarnitine [endoplasmic reticulum]
   Genes: CRAT

243. (No1)
   CoA [endoplasmic reticulum] + stearoylcarnitine [endoplasmic reticulum] + 7.215e-06 prot_P43155 [extracellular] -> L-carnitine [endoplasmic reticulum] + stearoyl-CoA [endoplasmic reticulum]
   Genes: CRAT

244. (reversible) (No1)
   cis-vaccenoyl-CoA [endoplasmic reticulum] + L-carnitine [endoplasmic reticulum] + 7.215e-06 prot_P43155 [extracellular] -> CoA [endoplasmic reticulum] + octadecenoylcarnitine(7) [endoplasmic reticulum]
   Genes: CRAT

245. (No1)
   CoA [endoplasmic reticulum] + octadecenoylcarnitine(7) [endoplasmic reticulum] + 7.215e-06 prot_P43155 [extracellular] -> cis-vaccenoyl-CoA [endoplasmic reticulum] + L-carnitine [endoplasmic reticulum]
   Genes: CRAT

246. (reversible) (No1)
   L-carnitine [endoplasmic reticulum] + oleoyl-CoA [endoplasmic reticulum] + 7.215e-06 prot_P43155 [extracellular] -> CoA [endoplasmic reticulum] + L-oleoylcarnitine [endoplasmic reticulum]
   Genes: CRAT

247. (No1)
   CoA [endoplasmic reticulum] + L-oleoylcarnitine [endoplasmic reticulum] + 7.215e-06 prot_P43155 [extracellular] -> L-carnitine [endoplasmic reticulum] + oleoyl-CoA [endoplasmic reticulum]
   Genes: CRAT

248. (reversible) (No1)
   L-carnitine [endoplasmic reticulum] + nonadecanoyl-CoA [endoplasmic reticulum] + 7.215e-06 prot_P43155 [extracellular] -> CoA [endoplasmic reticulum] + nonadecanoylcarnitine [endoplasmic reticulum]
   Genes: CRAT

249. (No1)
   CoA [endoplasmic reticulum] + nonadecanoylcarnitine [endoplasmic reticulum] + 7.215e-06 prot_P43155 [extracellular] -> L-carnitine [endoplasmic reticulum] + nonadecanoyl-CoA [endoplasmic reticulum]
   Genes: CRAT

250. (reversible) (No1)
   heneicosanoyl-CoA [endoplasmic reticulum] + L-carnitine [endoplasmic reticulum] + 7.215e-06 prot_P43155 [extracellular] -> CoA [endoplasmic reticulum] + heneicosanoylcarnitine [endoplasmic reticulum]
   Genes: CRAT

251. (No1)
   CoA [endoplasmic reticulum] + heneicosanoylcarnitine [endoplasmic reticulum] + 7.215e-06 prot_P43155 [extracellular] -> heneicosanoyl-CoA [endoplasmic reticulum] + L-carnitine [endoplasmic reticulum]
   Genes: CRAT

252. (reversible) (No1)
   docosanoyl-CoA [endoplasmic reticulum] + L-carnitine [endoplasmic reticulum] + 7.215e-06 prot_P43155 [extracellular] -> CoA [endoplasmic reticulum] + docosanoylcarnitine [endoplasmic reticulum]
   Genes: CRAT

253. (No1)
   CoA [endoplasmic reticulum] + docosanoylcarnitine [endoplasmic reticulum] + 7.215e-06 prot_P43155 [extracellular] -> docosanoyl-CoA [endoplasmic reticulum] + L-carnitine [endoplasmic reticulum]
   Genes: CRAT

254. (reversible) (No1)
   L-carnitine [endoplasmic reticulum] + linolenoyl-CoA [endoplasmic reticulum] + 7.215e-06 prot_P43155 [extracellular] -> CoA [endoplasmic reticulum] + octadecatrienoylcarnitine [endoplasmic reticulum]
   Genes: CRAT

255. (No1)
   CoA [endoplasmic reticulum] + octadecatrienoylcarnitine [endoplasmic reticulum] + 7.215e-06 prot_P43155 [extracellular] -> L-carnitine [endoplasmic reticulum] + linolenoyl-CoA [endoplasmic reticulum]
   Genes: CRAT

256. (reversible) (No1)
   L-carnitine [endoplasmic reticulum] + linoleoyl-CoA [endoplasmic reticulum] + 7.215e-06 prot_P43155 [extracellular] -> CoA [endoplasmic reticulum] + linoleic-carnitine [endoplasmic reticulum]
   Genes: CRAT

257. (No1)
   CoA [endoplasmic reticulum] + linoleic-carnitine [endoplasmic reticulum] + 7.215e-06 prot_P43155 [extracellular] -> L-carnitine [endoplasmic reticulum] + linoleoyl-CoA [endoplasmic reticulum]
   Genes: CRAT

258. (reversible) (No1)
   gamma-linolenoyl-CoA [endoplasmic reticulum] + L-carnitine [endoplasmic reticulum] + 7.215e-06 prot_P43155 [extracellular] -> CoA [endoplasmic reticulum] + gamma-linolenoylcarnitine [endoplasmic reticulum]
   Genes: CRAT

259. (No1)
   CoA [endoplasmic reticulum] + gamma-linolenoylcarnitine [endoplasmic reticulum] + 7.215e-06 prot_P43155 [extracellular] -> gamma-linolenoyl-CoA [endoplasmic reticulum] + L-carnitine [endoplasmic reticulum]
   Genes: CRAT

260. (reversible) (No1)
   dihomo-gamma-linolenoyl-CoA [endoplasmic reticulum] + L-carnitine [endoplasmic reticulum] + 7.215e-06 prot_P43155 [extracellular] -> CoA [endoplasmic reticulum] + eicosatrienoylcarnitine [endoplasmic reticulum]
   Genes: CRAT

261. (No1)
   CoA [endoplasmic reticulum] + eicosatrienoylcarnitine [endoplasmic reticulum] + 7.215e-06 prot_P43155 [extracellular] -> dihomo-gamma-linolenoyl-CoA [endoplasmic reticulum] + L-carnitine [endoplasmic reticulum]
   Genes: CRAT

262. (reversible) (No1)
   arachidonyl-CoA [endoplasmic reticulum] + L-carnitine [endoplasmic reticulum] + 7.215e-06 prot_P43155 [extracellular] -> arachidonyl-carnitine [endoplasmic reticulum] + CoA [endoplasmic reticulum]
   Genes: CRAT

263. (No1)
   arachidonyl-carnitine [endoplasmic reticulum] + CoA [endoplasmic reticulum] + 7.215e-06 prot_P43155 [extracellular] -> arachidonyl-CoA [endoplasmic reticulum] + L-carnitine [endoplasmic reticulum]
   Genes: CRAT

264. (reversible) (No1)
   L-carnitine [endoplasmic reticulum] + tricosanoyl-CoA [endoplasmic reticulum] + 7.215e-06 prot_P43155 [extracellular] -> CoA [endoplasmic reticulum] + tricosanoylcarnitine [endoplasmic reticulum]
   Genes: CRAT

265. (No1)
   CoA [endoplasmic reticulum] + tricosanoylcarnitine [endoplasmic reticulum] + 7.215e-06 prot_P43155 [extracellular] -> L-carnitine [endoplasmic reticulum] + tricosanoyl-CoA [endoplasmic reticulum]
   Genes: CRAT

266. (reversible) (No1)
   L-carnitine [endoplasmic reticulum] + tetracosanoyl-CoA [endoplasmic reticulum] + 7.215e-06 prot_P43155 [extracellular] -> CoA [endoplasmic reticulum] + tetracosanoylcarnitine [endoplasmic reticulum]
   Genes: CRAT

267. (No1)
   CoA [endoplasmic reticulum] + tetracosanoylcarnitine [endoplasmic reticulum] + 7.215e-06 prot_P43155 [extracellular] -> L-carnitine [endoplasmic reticulum] + tetracosanoyl-CoA [endoplasmic reticulum]
   Genes: CRAT

268. (reversible) (No1)
   hexacosanoyl-CoA [endoplasmic reticulum] + L-carnitine [endoplasmic reticulum] + 7.215e-06 prot_P43155 [extracellular] -> CoA [endoplasmic reticulum] + hexacosanoylcarnitine [endoplasmic reticulum]
   Genes: CRAT

269. (No1)
   CoA [endoplasmic reticulum] + hexacosanoylcarnitine [endoplasmic reticulum] + 7.215e-06 prot_P43155 [extracellular] -> hexacosanoyl-CoA [endoplasmic reticulum] + L-carnitine [endoplasmic reticulum]
   Genes: CRAT

270. (reversible) (arm)
   L-carnitine + tricosanoyl-CoA -> pmet_HMR_2906_REV  (cytosol)
   Genes: CPT1A or CPT1B

271. (reversible) (No1)
   0.0057438 prot_P50416 [extracellular] + pmet_HMR_2906_REV [cytosol] -> CoA [cytosol] + tricosanoylcarnitine [cytosol]
   Genes: CPT1A

272. (arm)
   CoA + tricosanoylcarnitine -> pmet_HMR_2906  (cytosol)
   Genes: CPT1A or CPT1B

273. (No1)
   0.0057438 prot_P50416 [extracellular] + pmet_HMR_2906 [cytosol] -> L-carnitine [cytosol] + tricosanoyl-CoA [cytosol]
   Genes: CPT1A

274. (reversible) (arm)
   L-carnitine + tetracosanoyl-CoA -> pmet_HMR_2909_REV  (cytosol)
   Genes: CPT1A or CPT1B

275. (reversible) (No1)
   0.0057438 prot_P50416 [extracellular] + pmet_HMR_2909_REV [cytosol] -> CoA [cytosol] + tetracosanoylcarnitine [cytosol]
   Genes: CPT1A

276. (arm)
   CoA + tetracosanoylcarnitine -> pmet_HMR_2909  (cytosol)
   Genes: CPT1A or CPT1B

277. (No1)
   0.0057438 prot_P50416 [extracellular] + pmet_HMR_2909 [cytosol] -> L-carnitine [cytosol] + tetracosanoyl-CoA [cytosol]
   Genes: CPT1A

278. (reversible) (arm)
   hexacosenoyl-CoA + L-carnitine -> pmet_HMR_2918_REV  (cytosol)
   Genes: CPT1A or CPT1B

279. (reversible) (No1)
   0.0057438 prot_P50416 [extracellular] + pmet_HMR_2918_REV [cytosol] -> CoA [cytosol] + hexacosenoylcarnitine [cytosol]
   Genes: CPT1A

280. (arm)
   CoA + hexacosenoylcarnitine -> pmet_HMR_2918  (cytosol)
   Genes: CPT1A or CPT1B

281. (No1)
   0.0057438 prot_P50416 [extracellular] + pmet_HMR_2918 [cytosol] -> hexacosenoyl-CoA [cytosol] + L-carnitine [cytosol]
   Genes: CPT1A

282. (No2)
   0.0057438 prot_Q92523 [extracellular] + pmet_HMR_2918 [cytosol] -> hexacosenoyl-CoA [cytosol] + L-carnitine [cytosol]
   Genes: CPT1B

283. (reversible) (No2)
   0.0057438 prot_Q92523 [extracellular] + pmet_HMR_2918_REV [cytosol] -> CoA [cytosol] + hexacosenoylcarnitine [cytosol]
   Genes: CPT1B

284. (No2)
   0.0057438 prot_Q92523 [extracellular] + pmet_HMR_2909 [cytosol] -> L-carnitine [cytosol] + tetracosanoyl-CoA [cytosol]
   Genes: CPT1B

285. (reversible) (No2)
   0.0057438 prot_Q92523 [extracellular] + pmet_HMR_2909_REV [cytosol] -> CoA [cytosol] + tetracosanoylcarnitine [cytosol]
   Genes: CPT1B

286. (No2)
   0.0057438 prot_Q92523 [extracellular] + pmet_HMR_2906 [cytosol] -> L-carnitine [cytosol] + tricosanoyl-CoA [cytosol]
   Genes: CPT1B

287. (reversible) (No2)
   0.0057438 prot_Q92523 [extracellular] + pmet_HMR_2906_REV [cytosol] -> CoA [cytosol] + tricosanoylcarnitine [cytosol]
   Genes: CPT1B

288. (No2)
   0.0057438 prot_Q92523 [extracellular] + pmet_HMR_2915 [cytosol] -> hexacosanoyl-CoA [cytosol] + L-carnitine [cytosol]
   Genes: CPT1B

289. (reversible) (No2)
   0.0057438 prot_Q92523 [extracellular] + pmet_HMR_2930_REV [cytosol] -> (6Z,9Z,12Z,15Z,18Z,21Z)-tetracosahexaenoyl-CoA [cytosol] + L-carnitine [cytosol]
   Genes: CPT1B

290. (reversible) (No2)
   0.0057438 prot_Q92523 [extracellular] + pmet_HMR_2927_REV [cytosol] -> (6Z,9Z,12Z,15Z,18Z)-tetracosapentaenoyl-CoA [cytosol] + L-carnitine [cytosol]
   Genes: CPT1B

291. (reversible) (No2)
   0.0057438 prot_Q92523 [extracellular] + pmet_HMR_2924_REV [cytosol] -> (9Z,12Z,15Z,18Z)-tetracosatetraenoyl-CoA [cytosol] + L-carnitine [cytosol]
   Genes: CPT1B

292. (reversible) (No2)
   0.0057438 prot_Q92523 [extracellular] + pmet_HMR_2921_REV [cytosol] -> (9Z,12Z,15Z,18Z,21Z)-tetracosapentaenoyl-CoA [cytosol] + L-carnitine [cytosol]
   Genes: CPT1B

293. (reversible) (No2)
   0.0057438 prot_Q92523 [extracellular] + pmet_HMR_2912_REV [cytosol] -> (15Z)-tetracosenoyl-CoA [cytosol] + L-carnitine [cytosol]
   Genes: CPT1B